Pathway: Biosynthesis of secondary metabolites - Corynebacterium pseudotuberculosis I19 (part 2 of 2)
KEGG pathway cpx01110
Organism: Corynebacterium pseudotuberculosis I19 (Prokaryotes > Bacteria > Actinomycetota > Corynebacterium)
Derived from the reference map by orthology, which does not show that the pathway is active here.

[Further reactions]
  trans,trans-Farnesyl diphosphate <=> di-trans,poly-cis-Undecaprenyl diphosphate. trans,trans-Farnesyl diphosphate + 8 Isopentenyl diphosphate <=> di-trans,poly-cis-Undecaprenyl diphosphate + 8 Diphosphate (R06447, EC 2.5.1.31). Catalysed by undecaprenyl diphosphate synthase: CPI19_03845.
  Acetyl-CoA <=> Malonyl-CoA. ATP + Acetyl-CoA + HCO3- <=> ADP + Orthophosphate + Malonyl-CoA (R00742, EC 6.4.1.2). Catalysed by acetyl-CoA/propionyl-CoA/long-chain acyl-CoA carboxylase, biotin carboxylase, biotin carboxyl carrier protein: CPI19_02420.
  Phosphoenolpyruvate + Glycerone <=> Pyruvate + Glycerone phosphate (R01012, EC 2.7.1.121). Catalysed by phosphoenolpyruvate---glycerone phosphotransferase subunit DhaK: dhaK (CPI19_06170).
  Pyruvate <=> Phosphoenolpyruvate. ATP + Pyruvate <=> ADP + Phosphoenolpyruvate (R00200, EC 2.7.1.40). Catalysed by pyruvate kinase: pyk (CPI19_04710).
  Pyruvate <=> Acetyl-CoA. Pyruvate + CoA + NAD+ <=> Acetyl-CoA + CO2 + NADH + H+ (R00209, EC 1.2.1.104). Catalysed by pyruvate dehydrogenase E1 component: aceE (CPI19_03970); dihydrolipoyl dehydrogenase: lpdA.
  Oxaloacetate <=> Phosphoenolpyruvate. GTP + Oxaloacetate <=> GDP + Phosphoenolpyruvate + CO2 (R00431, EC 4.1.1.32). Catalysed by phosphoenolpyruvate carboxykinase (GTP): CPI19_09830.
  Oxaloacetate <=> Phosphoenolpyruvate. ITP + Oxaloacetate <=> IDP + Phosphoenolpyruvate + CO2 (R00726, EC 4.1.1.32). Catalysed by phosphoenolpyruvate carboxykinase (GTP): CPI19_09830.
  L-Tyrosine <=> 3-(4-Hydroxyphenyl)pyruvate. L-Tyrosine + 2-Oxoglutarate <=> 3-(4-Hydroxyphenyl)pyruvate + L-Glutamate (R00734, EC 2.6.1.9). Catalysed by histidinol-phosphate aminotransferase: hisC, CPI19_04005, CPI19_04650.
  Isopentenyl diphosphate + Geranyl diphosphate <=> 2-cis,6-trans-Farnesyl diphosphate. Geranyl diphosphate + Isopentenyl diphosphate <=> 2-cis,6-trans-Farnesyl diphosphate + Diphosphate (R08528, EC 2.5.1.68). Catalysed by short-chain Z-isoprenyl diphosphate synthase: CPI19_07875.
  Dimethylallyl diphosphate <=> tRNA containing 6-isopentenyladenosine. Dimethylallyl diphosphate + tRNA adenine <=> Diphosphate + tRNA containing 6-isopentenyladenosine (R01122, EC 2.5.1.75). Catalysed by tRNA dimethylallyltransferase: miaA (CPI19_05230).
  Dimethylallyl diphosphate <=> 1-Hydroxy-2-methyl-2-butenyl 4-diphosphate. Dimethylallyl diphosphate + 2 Oxidized ferredoxin + H2O <=> 1-Hydroxy-2-methyl-2-butenyl 4-diphosphate + 2 Reduced ferredoxin + 2 H+ (R08210, EC 1.17.7.4). Catalysed by 4-hydroxy-3-methylbut-2-en-1-yl diphosphate reductase: CPI19_07790.
  2,3-Dihydroxybenzoate <=> Enterochelin. 6 ATP + 3 2,3-Dihydroxybenzoate + 3 L-Serine <=> Enterochelin + 6 AMP + 6 Diphosphate (R07644, EC 6.3.2.14). Catalysed by enterobactin synthetase component D / holo-[acyl-carrier protein] synthase: CPI19_05085.
  (S)-2-Acetolactate <=> (R)-Acetoin. (S)-2-Acetolactate <=> (R)-Acetoin + CO2 (R02948, EC 4.1.1.5). Catalysed by acetolactate decarboxylase: budA (CPI19_07565).
  L-Valine <=> 3-Methyl-2-oxobutanoic acid. L-Valine + Pyruvate <=> 3-Methyl-2-oxobutanoic acid + L-Alanine (R01215, EC 2.6.1.66). Catalysed by alanine-synthesizing transaminase: CPI19_09740.
  2-Oxoglutarate <=> Succinyl-CoA. 2-Oxoglutarate + CoA + NAD+ <=> Succinyl-CoA + CO2 + NADH + H+ (R08549, EC 1.2.1.105). Catalysed by dihydrolipoyl dehydrogenase: lpdA; multifunctional 2-oxoglutarate metabolism enzyme: CPI19_07510.
  L-Glutamate <=> L-Glutamyl 5-phosphate. ATP + L-Glutamate <=> ADP + L-Glutamyl 5-phosphate (R00239, EC 2.7.2.11). Catalysed by glutamate 5-kinase: CPI19_03545.
  L-Glutamate <=> N-Acetyl-L-glutamate. Acetyl-CoA + L-Glutamate <=> CoA + N-Acetyl-L-glutamate (R00259, EC 2.3.1.1). Catalysed by glutamate N-acetyltransferase / amino-acid N-acetyltransferase: argJ (CPI19_06740); N-acetylglutamate synthase: CPI19_09235.
  N-Acetyl-L-glutamate <=> N-Acetyl-L-glutamate 5-phosphate. ATP + N-Acetyl-L-glutamate <=> ADP + N-Acetyl-L-glutamate 5-phosphate (R02649, EC 2.7.2.8). Catalysed by acetylglutamate kinase: argB (CPI19_06735).
  Uroporphyrinogen I <=> Coproporphyrinogen I. Uroporphyrinogen I <=> Coproporphyrinogen I + 4 CO2 (R04972, EC 4.1.1.37). Catalysed by uroporphyrinogen decarboxylase: hemE.
  Coproporphyrinogen III <=> Coproporphyrin III. Coproporphyrinogen III + 3 Oxygen <=> Coproporphyrin III + 3 Hydrogen peroxide (R04178, EC 1.3.3.15). Catalysed by protoporphyrinogen/coproporphyrinogen III oxidase: CPI19_01430.
  Protoporphyrin <=> Magnesium protoporphyrin. ATP + Protoporphyrin + Magnesium cation + H2O <=> ADP + Orthophosphate + Magnesium protoporphyrin + 2 H+ (R03877, EC 6.6.1.1). Catalysed by magnesium chelatase subunit I: CPI19_04990.
  Heme <=> Heme O. Heme + H2O + trans,trans-Farnesyl diphosphate <=> Heme O + Diphosphate (R07411, EC 2.5.1.141). Catalysed by heme o synthase: CPI19_05980.
  Heme O <=> Heme A. Heme O + H2O + 2 Acceptor <=> Heme A + 2 Reduced acceptor (R07412, EC 1.17.99.9). Catalysed by heme a synthase: CPI19_05985.
  Heme <=> Biliverdin. Heme + 6 Reduced ferredoxin + 3 Oxygen + 6 H+ <=> Biliverdin + Fe2+ + CO + 6 Oxidized ferredoxin + 3 H2O (R11579, EC 1.14.15.20). Catalysed by heme oxygenase (biliverdin-producing, ferredoxin): CPI19_04065.
  3-Phospho-D-glycerate <=> 3-Phospho-D-glyceroyl phosphate. ATP + 3-Phospho-D-glycerate <=> ADP + 3-Phospho-D-glyceroyl phosphate (R01512, EC 2.7.2.3). Catalysed by phosphoglycerate kinase: pgk (CPI19_05935).
  3-Phospho-D-glycerate <=> 3-Phosphonooxypyruvate. 3-Phospho-D-glycerate + NAD+ <=> 3-Phosphonooxypyruvate + NADH + H+ (R01513, EC 1.1.1.95). Catalysed by D-3-phosphoglycerate dehydrogenase / 2-oxoglutarate reductase: CPI19_07020.
  L-Serine <=> Pyruvate. L-Serine <=> Pyruvate + Ammonia (R00220, EC 4.3.1.17, 4.3.1.19). Catalysed by L-serine dehydratase: CPI19_01870, CPI19_05675; threonine dehydratase: ilvA (CPI19_04585).
  L-Serine <=> O-Phospho-L-serine. O-Phospho-L-serine + H2O <=> L-Serine + Orthophosphate (R00582, EC 3.1.3.3). Catalysed by phosphoserine phosphatase: serB (CPI19_03130).
  O-Phospho-L-serine <=> 3-Phosphonooxypyruvate. O-Phospho-L-serine + 2-Oxoglutarate <=> 3-Phosphonooxypyruvate + L-Glutamate (R04173, EC 2.6.1.52). Catalysed by phosphoserine aminotransferase: serC (CPI19_08475).
  L-Serine <=> L-Cysteine. L-Serine + Hydrogen sulfide <=> L-Cysteine + H2O (R00891, EC 4.2.1.22). Catalysed by cystathionine beta-synthase: CPI19_08405.
  L-Serine <=> L-Cystathionine. L-Serine + L-Homocysteine <=> L-Cystathionine + H2O (R01290, EC 4.2.1.22). Catalysed by cystathionine beta-synthase: CPI19_08405.
  L-Homocysteine <=> L-Methionine. 5-Methyltetrahydrofolate + L-Homocysteine <=> Tetrahydrofolate + L-Methionine (R00946, EC 2.1.1.13). Catalysed by 5-methyltetrahydrofolate--homocysteine methyltransferase: metH (CPI19_06230).
  2-(2'-Methylthio)ethylmalic acid <=> 3-(2'-Methylthio)ethylmalic acid (R08620, EC 4.2.1.170). Catalysed by 3-isopropylmalate/(R)-2-methylmalate dehydratase large subunit: leuC.
  2-Oxo-5-methylthiopentanoic acid <=> Homomethionine. 2-Oxo-5-methylthiopentanoic acid + L-Amino acid <=> Homomethionine + 2-Oxo acid (R08622, EC 2.6.1.-). Catalysed by branched-chain amino acid aminotransferase: CPI19_04295.
  D-Glycerate <=> 2-Phospho-D-glycerate. D-Glycerate + ATP <=> 2-Phospho-D-glycerate + ADP (R08572, EC 2.7.1.165). Catalysed by glycerate 2-kinase: CPI19_04745.
  2-Phospho-D-glycerate <=> Phosphoenolpyruvate. 2-Phospho-D-glycerate <=> Phosphoenolpyruvate + H2O (R00658, EC 4.2.1.11). Catalysed by enolase 1/2/3: CPI19_07935.
  2-Phospho-D-glycerate <=> 3-Phospho-D-glycerate (R01518, EC 5.4.2.11). Catalysed by 2,3-bisphosphoglycerate-dependent phosphoglycerate mutase: CPI19_01325.
  Ammonia <=> L-Glutamine. L-Glutamine + H2O <=> L-Glutamate + Ammonia (R00256, EC 3.5.1.2, 6.3.5.5). Catalysed by carbamoyl-phosphate synthase large subunit: carB; carbamoyl-phosphate synthase small subunit: carA; phosphoribosylformylglycinamidine synthase subunit PurQ / glutaminase: purQ (CPI19_08760).
  L-Proline <=> (S)-1-Pyrroline-5-carboxylate. L-Proline + NAD+ <=> (S)-1-Pyrroline-5-carboxylate + NADH + H+ (R01248, EC 1.5.1.2). Catalysed by pyrroline-5-carboxylate reductase: proC (CPI19_01355).
  L-Proline <=> (S)-1-Pyrroline-5-carboxylate. L-Proline + NADP+ <=> (S)-1-Pyrroline-5-carboxylate + NADPH + H+ (R01251, EC 1.5.1.2). Catalysed by pyrroline-5-carboxylate reductase: proC.
  ATP + Glycerol <=> ADP + sn-Glycerol 3-phosphate (R00847, EC 2.7.1.30). Catalysed by glycerol kinase: glpK (CPI19_00475).
  Links sn-Glycerol 3-phosphate and Glycerol. sn-Glycerol 3-phosphate + H2O <=> Glycerol + Orthophosphate (R00841, EC 3.1.3.21). Catalysed by glycerol-1-phosphatase: CPI19_06670.
  Phosphatidate <=> CDP-diacylglycerol. CTP + Phosphatidate <=> Diphosphate + CDP-diacylglycerol (R01799, EC 2.7.7.41). Catalysed by phosphatidate cytidylyltransferase: CPI19_04920.
  Phosphatidate <=> 1-Acyl-sn-glycerol 3-phosphate. Phosphatidate + CoA <=> 1-Acyl-sn-glycerol 3-phosphate + Acyl-CoA (R02241, EC 2.3.1.51). Catalysed by 1-acyl-sn-glycerol-3-phosphate acyltransferase: CPI19_04380.
  Links Triacylglycerol and 1,2-Diacyl-sn-glycerol. Triacylglycerol + CoA <=> 1,2-Diacyl-sn-glycerol + Acyl-CoA (R02251, EC 2.3.1.20). Catalysed by diacylglycerol O-acyltransferase / trehalose O-mycolyltransferase / mycolyltransferase Ag85: CPI19_09905.
  ADP <=> ATP. ATP + NDP <=> ADP + Nucleoside triphosphate (R00331, EC 2.7.4.6). Catalysed by nucleoside-diphosphate kinase: CPI19_03515.
  L-Glutamate 5-semialdehyde <=> L-Glutamyl 5-phosphate. L-Glutamate 5-semialdehyde + Orthophosphate + NADP+ <=> L-Glutamyl 5-phosphate + NADPH + H+ (R03313, EC 1.2.1.41). Catalysed by glutamate-5-semialdehyde dehydrogenase: CPI19_03565.
  N-Acetyl-L-glutamate 5-semialdehyde <=> N-Acetyl-L-glutamate 5-phosphate. N-Acetyl-L-glutamate 5-semialdehyde + Orthophosphate + NADP+ <=> N-Acetyl-L-glutamate 5-phosphate + NADPH + H+ (R03443, EC 1.2.1.38). Catalysed by N-acetyl-gamma-glutamyl-phosphate reductase: CPI19_06745.
  sn-Glycerol 3-phosphate <=> Glycerone phosphate. sn-Glycerol 3-phosphate + NAD+ <=> Glycerone phosphate + NADH + H+ (R00842, EC 1.1.1.94). Catalysed by glycerol-3-phosphate dehydrogenase (NAD(P)+): CPI19_06925.
  sn-Glycerol 3-phosphate <=> Glycerone phosphate. sn-Glycerol 3-phosphate + NADP+ <=> Glycerone phosphate + NADPH + H+ (R00844, EC 1.1.1.94). Catalysed by glycerol-3-phosphate dehydrogenase (NAD(P)+): CPI19_06925.
  sn-Glycerol 3-phosphate <=> Glycerone phosphate. sn-Glycerol 3-phosphate + FAD <=> Glycerone phosphate + FADH2 (R00848, EC 1.1.5.3). Catalysed by glycerol-3-phosphate dehydrogenase: CPI19_09450.
  D-Ribulose 5-phosphate <=> D-Xylulose 5-phosphate (R01529, EC 5.1.3.1). Catalysed by ribulose-phosphate 3-epimerase: rpe (CPI19_05880).
  2-Polyprenyl-6-methoxy-1,4-benzoquinone <=> 2-Polyprenyl-3-methyl-6-methoxy-1,4-benzoquinone. 2-Polyprenyl-6-methoxy-1,4-benzoquinone + S-Adenosyl-L-methionine <=> 2-Polyprenyl-3-methyl-6-methoxy-1,4-benzoquinone + S-Adenosyl-L-homocysteine (R08774). Catalysed by demethylmenaquinone methyltransferase / 2-methoxy-6-polyprenyl-1,4-benzoquinol methylase: CPI19_01540.
  D-Fructose 6-phosphate <=> D-Fructose 1,6-bisphosphate. ATP + D-Fructose 6-phosphate <=> ADP + D-Fructose 1,6-bisphosphate (R00756, EC 2.7.1.11). Catalysed by ATP-dependent phosphofructokinase / diphosphate-dependent phosphofructokinase: CPI19_07100.
  D-Fructose 1,6-bisphosphate <=> Glycerone phosphate + D-Glyceraldehyde 3-phosphate (R01068, EC 4.1.2.13). Catalysed by fructose-bisphosphate aldolase, class II: fbaA (CPI19_09420).
  D-Glyceraldehyde 3-phosphate <=> Glycerone phosphate (R01015, EC 5.3.1.1). Catalysed by triosephosphate isomerase (TIM): CPI19_05940.
  D-Glyceraldehyde 3-phosphate <=> 3-Phospho-D-glyceroyl phosphate. D-Glyceraldehyde 3-phosphate + Orthophosphate + NAD+ <=> 3-Phospho-D-glyceroyl phosphate + NADH + H+ (R01061, EC 1.2.1.12). Catalysed by glyceraldehyde 3-phosphate dehydrogenase (phosphorylating): gap (CPI19_05930), CPI19_08035.
  D-Glyceraldehyde 3-phosphate + D-Fructose 6-phosphate <=> D-Erythrose 4-phosphate + D-Xylulose 5-phosphate. D-Fructose 6-phosphate + D-Glyceraldehyde 3-phosphate <=> D-Erythrose 4-phosphate + D-Xylulose 5-phosphate (R01067, EC 2.2.1.1). Catalysed by transketolase: CPI19_05975.
  D-Glyceraldehyde 3-phosphate + Sedoheptulose 7-phosphate <=> D-Xylulose 5-phosphate + D-Ribose 5-phosphate. Sedoheptulose 7-phosphate + D-Glyceraldehyde 3-phosphate <=> D-Ribose 5-phosphate + D-Xylulose 5-phosphate (R01641, EC 2.2.1.1). Catalysed by transketolase: CPI19_05975.
  D-Ribose 5-phosphate <=> 5-Phospho-alpha-D-ribose 1-diphosphate. ATP + D-Ribose 5-phosphate <=> AMP + 5-Phospho-alpha-D-ribose 1-diphosphate (R01049, EC 2.7.6.1). Catalysed by ribose-phosphate pyrophosphokinase: CPI19_07980.
  D-Ribose 5-phosphate <=> D-Ribulose 5-phosphate (R01056, EC 5.3.1.6). Catalysed by ribose 5-phosphate isomerase B: CPI19_03430.
  D-Glyceraldehyde 3-phosphate + Sedoheptulose 7-phosphate <=> D-Erythrose 4-phosphate + D-Fructose 6-phosphate. Sedoheptulose 7-phosphate + D-Glyceraldehyde 3-phosphate <=> D-Erythrose 4-phosphate + D-Fructose 6-phosphate (R08575, EC 2.2.1.2). Catalysed by transaldolase: tal (CPI19_05970).
  D-Fructose 6-phosphate <=> D-Fructose 1,6-bisphosphate. D-Fructose 1,6-bisphosphate + H2O <=> D-Fructose 6-phosphate + Orthophosphate (R00762, EC 3.1.3.11). Catalysed by fructose-1,6-bisphosphatase II: glpX (CPI19_07810).
  D-Fructose 6-phosphate <=> D-Fructose 1,6-bisphosphate. Diphosphate + D-Fructose 6-phosphate <=> Orthophosphate + D-Fructose 1,6-bisphosphate (R00764, EC 2.7.1.90). Catalysed by ATP-dependent phosphofructokinase / diphosphate-dependent phosphofructokinase: CPI19_07100.
  2-Oxoadipate <=> Glutaryl-CoA. 2-Oxoadipate + CoA + NAD+ <=> Glutaryl-CoA + CO2 + NADH + H+ (R01933, EC 1.2.1.-). Catalysed by dihydrolipoyl dehydrogenase: lpdA.
  Indole <=> L-Tryptophan. L-Serine + Indole <=> L-Tryptophan + H2O (R00674, EC 4.2.1.20). Catalysed by tryptophan synthase alpha chain: trpA; tryptophan synthase beta chain: trpB.
  Propanoyl-CoA <=> (S)-Methylmalonyl-CoA. ATP + Propanoyl-CoA + HCO3- <=> ADP + Orthophosphate + (S)-Methylmalonyl-CoA (R01859, EC 6.4.1.3). Catalysed by acetyl-CoA/propionyl-CoA/long-chain acyl-CoA carboxylase, biotin carboxylase, biotin carboxyl carrier protein: CPI19_02420; propionyl-CoA/long-chain acyl-CoA carboxylase carboxyl transferase subunit: CPI19_02465, CPI19_02470; acyl-CoA carboxylase epsilon subunit: CPI19_02460.
  Prephenate <=> 3-(4-Hydroxyphenyl)pyruvate. Prephenate + NAD+ <=> 3-(4-Hydroxyphenyl)pyruvate + CO2 + NADH + H+ (R01728, EC 1.3.1.12). Catalysed by prephenate dehydrogenase: CPI19_00685.
  Isocitrate <=> Oxalosuccinate. Isocitrate + NADP+ <=> Oxalosuccinate + NADPH + H+ (R01899, EC 1.1.1.42). Catalysed by isocitrate dehydrogenase: CPI19_02320.
  Oxalosuccinate <=> 2-Oxoglutarate. Oxalosuccinate <=> 2-Oxoglutarate + CO2 (R00268, EC 1.1.1.42). Catalysed by isocitrate dehydrogenase: CPI19_02320.
  (S)-Malate <=> Oxaloacetate. (S)-Malate + Quinone <=> Oxaloacetate + Hydroquinone (R00361, EC 1.1.5.4). Catalysed by malate dehydrogenase (quinone): mqo (CPI19_04985).
  (S)-Malate <=> Fumarate. (S)-Malate <=> Fumarate + H2O (R01082, EC 4.2.1.2). Catalysed by fumarate hydratase, class II: CPI19_07815.
  D-Glucose 1-phosphate <=> alpha-D-Glucose 6-phosphate (R00959, EC 5.4.2.2). Catalysed by phosphoglucomutase: CPI19_03000.
  alpha-D-Glucose 6-phosphate <=> beta-D-Glucose 6-phosphate (R02739, EC 5.3.1.9). Catalysed by glucose-6-phosphate isomerase: CPI19_08305.
  beta-D-Glucose 6-phosphate <=> D-Glucono-1,5-lactone 6-phosphate. beta-D-Glucose 6-phosphate + NADP+ <=> D-Glucono-1,5-lactone 6-phosphate + NADPH + H+ (R02736, EC 1.1.1.363, 1.1.1.49). Catalysed by glucose-6-phosphate 1-dehydrogenase: CPI19_05965.
  D-Glucono-1,5-lactone 6-phosphate <=> 6-Phospho-D-gluconate. D-Glucono-1,5-lactone 6-phosphate + H2O <=> 6-Phospho-D-gluconate (R02035, EC 3.1.1.31). Catalysed by 6-phosphogluconolactonase: pgl (CPI19_05955).
  6-Phospho-D-gluconate <=> D-Ribulose 5-phosphate. 6-Phospho-D-gluconate + NADP+ <=> D-Ribulose 5-phosphate + CO2 + NADPH + H+ (R01528, EC 1.1.1.44). Catalysed by 6-phosphogluconate dehydrogenase: gndA (CPI19_06445).
  6-Phospho-D-gluconate <=> D-Ribulose 5-phosphate. 6-Phospho-D-gluconate + NAD+ <=> D-Ribulose 5-phosphate + CO2 + NADH + H+ (R10221, EC 1.1.1.343). Catalysed by 6-phosphogluconate dehydrogenase: gndA.
  beta-D-Glucose 6-phosphate <=> D-Glucono-1,5-lactone 6-phosphate. beta-D-Glucose 6-phosphate + NAD+ <=> D-Glucono-1,5-lactone 6-phosphate + NADH + H+ (R10907, EC 1.1.1.363). Catalysed by glucose-6-phosphate 1-dehydrogenase: CPI19_05965.
  alpha-D-Glucose 6-phosphate <=> beta-D-Fructose 6-phosphate (R02740, EC 5.3.1.9). Catalysed by glucose-6-phosphate isomerase: CPI19_08305.
  alpha-D-Glucose 6-phosphate <=> D-Fructose 6-phosphate (R13199, EC 5.3.1.9). Catalysed by glucose-6-phosphate isomerase: CPI19_08305.
  D-Glucose 1-phosphate <=> D-Glucose 6-phosphate (R08639, EC 5.4.2.2). Catalysed by phosphoglucomutase: CPI19_03000.
  D-Glucose 6-phosphate <=> D-Glucose. ATP + D-Glucose <=> ADP + D-Glucose 6-phosphate (R00299, EC 2.7.1.2). Catalysed by glucokinase: CPI19_04375, CPI19_10420.
  D-Gluconic acid <=> 6-Phospho-D-gluconate. ATP + D-Gluconic acid <=> ADP + 6-Phospho-D-gluconate (R01737, EC 2.7.1.12). Catalysed by gluconokinase: CPI19_00725.
  D-Glucose 6-phosphate <=> D-Fructose 6-phosphate (R00771, EC 5.3.1.9). Catalysed by glucose-6-phosphate isomerase: CPI19_08305.
  D-Glucose 6-phosphate <=> 1D-myo-Inositol 3-phosphate (R07324, EC 5.5.1.4). Catalysed by myo-inositol-1-phosphate synthase: CPI19_00340.
  1D-myo-Inositol 3-phosphate <=> myo-Inositol. 1D-myo-Inositol 3-phosphate + H2O <=> myo-Inositol + Orthophosphate (R01187, EC 3.1.3.25). Catalysed by myo-inositol-1(or 4)-monophosphatase: CPI19_04680.
  Starch <=> D-Glucose 1-phosphate. Starch + Orthophosphate <=> Amylose + D-Glucose 1-phosphate (R02111, EC 2.4.1.1). Catalysed by glycogen phosphorylase: glgP (CPI19_04720); 4-alpha-glucanotransferase: malQ (CPI19_03780); pullulanase: pulA (CPI19_07985).
  Succinate <=> Fumarate. Quinone + Succinate <=> Hydroquinone + Fumarate (R02164, EC 1.3.5.1). Catalysed by succinate dehydrogenase flavoprotein subunit: sdhA (CPI19_01250); succinate dehydrogenase iron-sulfur subunit: CPI19_01255; succinate dehydrogenase cytochrome b subunit: CPI19_01245.
  Succinate <=> Succinyl-CoA. Succinyl-CoA + Acetate <=> Acetyl-CoA + Succinate (R10343, EC 2.8.3.18). Catalysed by succinyl-CoA:acetate CoA-transferase: CPI19_08650.
  L-Threonine <=> 2-Oxobutanoate. L-Threonine <=> 2-Oxobutanoate + Ammonia (R00996, EC 4.3.1.19). Catalysed by threonine dehydratase: ilvA.
  Fe-coproporphyrin III <=> Coproporphyrin III. Fe-coproporphyrin III + 2 H+ <=> Coproporphyrin III + Fe2+ (R11329, EC 4.99.1.9). Catalysed by protoporphyrin/coproporphyrin ferrochelatase: CPI19_06095.
  Aminofructose 6-phosphate <=> Iminoerythrose 4-phosphate. Aminofructose 6-phosphate + D-Ribose 5-phosphate <=> Iminoerythrose 4-phosphate + Sedoheptulose 7-phosphate (R06590, EC 2.2.1.1). Catalysed by transketolase: CPI19_05975.
  AMP <=> ADP. ATP + AMP <=> 2 ADP (R00127, EC 2.7.4.3). Catalysed by adenylate kinase: CPI19_01960.
  IMP <=> 1-(5'-Phosphoribosyl)-5-formamido-4-imidazolecarboxamide. IMP + H2O <=> 1-(5'-Phosphoribosyl)-5-formamido-4-imidazolecarboxamide (R01127, EC 3.5.4.10). Catalysed by phosphoribosylaminoimidazolecarboxamide formyltransferase / IMP cyclohydrolase: purH (CPI19_08270).
  IMP <=> Xanthosine 5'-phosphate. IMP + NAD+ + H2O <=> Xanthosine 5'-phosphate + NADH + H+ (R01130, EC 1.1.1.205). Catalysed by IMP dehydrogenase: guaB (CPI19_02155), CPI19_02160.
  Xanthosine 5'-phosphate <=> Xanthine. Xanthosine 5'-phosphate + Diphosphate <=> Xanthine + 5-Phospho-alpha-D-ribose 1-diphosphate (R02142, EC 2.4.2.8). Catalysed by hypoxanthine phosphoribosyltransferase: hpt (CPI19_09090).
  Xanthosine 5'-phosphate <=> Xanthosine. Xanthosine 5'-phosphate + H2O <=> Xanthosine + Orthophosphate (R02719, EC 3.1.3.5). Catalysed by 5'-nucleotidase: CPI19_03955.
  Xanthosine <=> Xanthine. Xanthosine + Orthophosphate <=> Xanthine + alpha-D-Ribose 1-phosphate (R02297, EC 2.4.2.1). Catalysed by purine-nucleoside phosphorylase: deoD (CPI19_00835).
  L-Asparagine <=> L-Aspartate. L-Asparagine + H2O <=> L-Aspartate + Ammonia (R00485, EC 3.5.1.1). Catalysed by L-asparaginase: CPI19_01875, CPI19_04545.
  L-Asparagine <=> L-Aspartate. ATP + L-Aspartate + L-Glutamine + H2O <=> AMP + Diphosphate + L-Asparagine + L-Glutamate (R00578, EC 6.3.5.4). Catalysed by asparagine synthase (glutamine-hydrolysing): asnB (CPI19_04325).
  (S)-Lactate <=> Pyruvate. (S)-Lactate + NAD+ <=> Pyruvate + NADH + H+ (R00703, EC 1.1.1.27). Catalysed by L-lactate dehydrogenase: CPI19_01545, CPI19_10075.
  Ethanol <=> Acetaldehyde. Ethanol + NAD+ <=> Acetaldehyde + NADH + H+ (R00754, EC 1.1.1.1). Catalysed by alcohol dehydrogenase, propanol-preferring: adhP (CPI19_09570).
  5-Phosphoribosylamine <=> 5-Phospho-alpha-D-ribose 1-diphosphate. 5-Phosphoribosylamine + Diphosphate + L-Glutamate <=> L-Glutamine + 5-Phospho-alpha-D-ribose 1-diphosphate + H2O (R01072, EC 2.4.2.14). Catalysed by amidophosphoribosyltransferase: CPI19_08730.
  L-Leucine <=> 4-Methyl-2-oxopentanoate. L-Leucine + 2-Oxoglutarate <=> 4-Methyl-2-oxopentanoate + L-Glutamate (R01090, EC 2.6.1.42). Catalysed by branched-chain amino acid aminotransferase: CPI19_04295.
  alpha-D-Glucose <=> beta-D-Glucose (R01602, EC 5.1.3.3). Catalysed by aldose 1-epimerase: CPI19_07470.
  beta-D-Glucose <=> beta-D-Glucose 6-phosphate. ATP + beta-D-Glucose <=> ADP + beta-D-Glucose 6-phosphate (R01600, EC 2.7.1.2). Catalysed by glucokinase: CPI19_04375, CPI19_10420.
  beta-D-Glucose <=> beta-D-Glucose 6-phosphate. Polyphosphate + beta-D-Glucose <=> Polyphosphate + beta-D-Glucose 6-phosphate (R02187, EC 2.7.1.63). Catalysed by polyphosphate glucokinase: CPI19_05415.
  Apo-[acyl-carrier protein] <=> Acyl-carrier protein. CoA + Apo-[acyl-carrier protein] <=> Adenosine 3',5'-bisphosphate + Acyl-carrier protein (R01625, EC 2.7.8.7). Catalysed by holo-[acyl-carrier protein] synthase: CPI19_03240; enterobactin synthetase component D / holo-[acyl-carrier protein] synthase: CPI19_05085.
  alpha-D-Glucose <=> alpha-D-Glucose 6-phosphate. ATP + alpha-D-Glucose <=> ADP + alpha-D-Glucose 6-phosphate (R01786, EC 2.7.1.2). Catalysed by glucokinase: CPI19_04375, CPI19_10420.
  alpha-D-Glucose <=> alpha-D-Glucose 6-phosphate. Polyphosphate + alpha-D-Glucose <=> Polyphosphate + alpha-D-Glucose 6-phosphate (R02189, EC 2.7.1.63). Catalysed by polyphosphate glucokinase: CPI19_05415.
  N-Acetylornithine <=> N-Acetyl-L-glutamate 5-semialdehyde. N-Acetylornithine + 2-Oxoglutarate <=> N-Acetyl-L-glutamate 5-semialdehyde + L-Glutamate (R02283, EC 2.6.1.11). Catalysed by acetylornithine/N-succinyldiaminopimelate aminotransferase: CPI19_06730.
  5-Phosphoribosylamine <=> 5'-Phosphoribosylglycinamide. ATP + 5-Phosphoribosylamine + Glycine <=> ADP + Orthophosphate + 5'-Phosphoribosylglycinamide (R04144, EC 6.3.4.13). Catalysed by phosphoribosylamine---glycine ligase: purD (CPI19_08805).
  5'-Phosphoribosylglycinamide <=> 5'-Phosphoribosyl-N-formylglycinamide. 10-Formyltetrahydrofolate + 5'-Phosphoribosylglycinamide <=> Tetrahydrofolate + 5'-Phosphoribosyl-N-formylglycinamide (R04325, EC 2.1.2.2). Catalysed by phosphoribosylglycinamide formyltransferase 1: CPI19_08275.
  5'-Phosphoribosyl-N-formylglycinamide <=> 2-(Formamido)-N1-(5'-phosphoribosyl)acetamidine. ATP + 5'-Phosphoribosyl-N-formylglycinamide + L-Glutamine + H2O <=> ADP + Orthophosphate + 2-(Formamido)-N1-(5'-phosphoribosyl)acetamidine + L-Glutamate (R04463, EC 6.3.5.3). Catalysed by phosphoribosylformylglycinamidine synthase subunit PurS: purS (CPI19_08765); phosphoribosylformylglycinamidine synthase subunit PurQ / glutaminase: purQ; phosphoribosylformylglycinamidine synthase subunit PurL: purL (CPI19_08755).
  2-(Formamido)-N1-(5'-phosphoribosyl)acetamidine <=> Aminoimidazole ribotide. ATP + 2-(Formamido)-N1-(5'-phosphoribosyl)acetamidine <=> ADP + Orthophosphate + Aminoimidazole ribotide (R04208, EC 6.3.3.1). Catalysed by phosphoribosylformylglycinamidine cyclo-ligase: CPI19_08725.
  Aminoimidazole ribotide <=> 5-Carboxyamino-1-(5-phospho-D-ribosyl)imidazole. ATP + Aminoimidazole ribotide + HCO3- <=> ADP + Orthophosphate + 5-Carboxyamino-1-(5-phospho-D-ribosyl)imidazole (R07404, EC 6.3.4.18). Catalysed by 5-(carboxyamino)imidazole ribonucleotide synthase: CPI19_02485.
  5-Carboxyamino-1-(5-phospho-D-ribosyl)imidazole <=> 1-(5-Phospho-D-ribosyl)-5-amino-4-imidazolecarboxylate (R07405, EC 5.4.99.18). Catalysed by 5-(carboxyamino)imidazole ribonucleotide mutase: purE (CPI19_02490).
  1-(5-Phospho-D-ribosyl)-5-amino-4-imidazolecarboxylate <=> 1-(5'-Phosphoribosyl)-5-amino-4-(N-succinocarboxamide)-imidazole. ATP + 1-(5-Phospho-D-ribosyl)-5-amino-4-imidazolecarboxylate + L-Aspartate <=> ADP + Orthophosphate + 1-(5'-Phosphoribosyl)-5-amino-4-(N-succinocarboxamide)-imidazole (R04591, EC 6.3.2.6). Catalysed by phosphoribosylaminoimidazole-succinocarboxamide synthase: CPI19_08785.
  1-(5'-Phosphoribosyl)-5-amino-4-(N-succinocarboxamide)-imidazole <=> 1-(5'-Phosphoribosyl)-5-amino-4-imidazolecarboxamide. 1-(5'-Phosphoribosyl)-5-amino-4-(N-succinocarboxamide)-imidazole <=> Fumarate + 1-(5'-Phosphoribosyl)-5-amino-4-imidazolecarboxamide (R04559, EC 4.3.2.2). Catalysed by adenylosuccinate lyase: CPI19_08790.
  1-(5'-Phosphoribosyl)-5-amino-4-imidazolecarboxamide <=> 1-(5'-Phosphoribosyl)-5-formamido-4-imidazolecarboxamide. 10-Formyltetrahydrofolate + 1-(5'-Phosphoribosyl)-5-amino-4-imidazolecarboxamide <=> Tetrahydrofolate + 1-(5'-Phosphoribosyl)-5-formamido-4-imidazolecarboxamide (R04560, EC 2.1.2.3). Catalysed by phosphoribosylaminoimidazolecarboxamide formyltransferase / IMP cyclohydrolase: purH.
  5'-Phosphoribosylglycinamide <=> 5'-Phosphoribosyl-N-formylglycinamide. Formate + ATP + 5'-Phosphoribosylglycinamide <=> ADP + Orthophosphate + 5'-Phosphoribosyl-N-formylglycinamide (R06974, EC 6.3.1.21). Catalysed by phosphoribosylglycinamide formyltransferase 2: CPI19_09305.
  2-Octaprenyl-6-methoxy-1,4-benzoquinone <=> 2-Octaprenyl-3-methyl-6-methoxy-1,4-benzoquinone. 2-Octaprenyl-6-methoxy-1,4-benzoquinone + S-Adenosyl-L-methionine <=> 2-Octaprenyl-3-methyl-6-methoxy-1,4-benzoquinone + S-Adenosyl-L-homocysteine (R04990). Catalysed by demethylmenaquinone methyltransferase / 2-methoxy-6-polyprenyl-1,4-benzoquinol methylase: CPI19_01540.
  Very-long-chain acyl-CoA <=> Very-long-chain alpha-carboxyacyl-CoA. ATP + Very-long-chain acyl-CoA + HCO3- <=> ADP + Orthophosphate + Very-long-chain alpha-carboxyacyl-CoA (R13256, EC 6.4.1.-). Catalysed by acetyl-CoA/propionyl-CoA/long-chain acyl-CoA carboxylase, biotin carboxylase, biotin carboxyl carrier protein: CPI19_02420; long-chain acyl-CoA carboxylase carboxyl transferase subunit: CPI19_09870; propionyl-CoA/long-chain acyl-CoA carboxylase carboxyl transferase subunit: CPI19_02465, CPI19_02470; acyl-CoA carboxylase epsilon subunit: CPI19_02460.
  Meromycolic acid <=> Meromycoloyl-[acp Pks13]. ATP + Meromycolic acid + Acyl-carrier protein <=> AMP + Diphosphate + Meromycoloyl-[acp Pks13] (R13274, EC 6.2.1.-). Catalysed by fatty acyl-AMP ligase FadD32: CPI19_09880.
  Trehalose mycolic-beta-ketoester <=> Trehalose monomycolate. Trehalose monomycolate + NADP+ <=> Trehalose mycolic-beta-ketoester + NADPH + H+ (R13276). Catalysed by mycolic acid reductase: CPI19_03300.
  Trehalose monomycolate <=> Trehalose dimycolate + alpha,alpha-Trehalose. 2 Trehalose monomycolate <=> alpha,alpha-Trehalose + Trehalose dimycolate (R13277, EC 2.3.1.122). Catalysed by diacylglycerol O-acyltransferase / trehalose O-mycolyltransferase / mycolyltransferase Ag85: CPI19_09905.
  Links Sinigrin and Sinigrin-6-phosphate. Sinigrin + Protein N(pi)-phospho-L-histidine <=> Sinigrin-6-phosphate + Protein histidine (R13791, EC 2.7.1.-). Catalysed by beta-glucoside PTS system EIICBA component: CPI19_06825.
  UDP-glucose <=> D-Glucose 1-phosphate. UTP + D-Glucose 1-phosphate <=> Diphosphate + UDP-glucose (R00289, EC 2.7.7.9). Catalysed by UTP--glucose-1-phosphate uridylyltransferase: CPI19_08160.
  Sucrose <=> D-Fructose. Sucrose + H2O <=> D-Fructose + D-Glucose (R00801, EC 3.2.1.26). Catalysed by beta-fructofuranosidase: CPI19_07570.
  UDP-glucose <=> alpha,alpha'-Trehalose 6-phosphate. UDP-glucose + alpha-D-Glucose 6-phosphate <=> UDP + alpha,alpha'-Trehalose 6-phosphate (R02737, EC 2.4.1.15). Catalysed by trehalose 6-phosphate synthase: CPI19_08885.
  alpha,alpha'-Trehalose 6-phosphate <=> alpha,alpha-Trehalose. alpha,alpha'-Trehalose 6-phosphate + H2O <=> alpha,alpha-Trehalose + Orthophosphate (R02778, EC 3.1.3.12). Catalysed by trehalose 6-phosphate phosphatase: otsB (CPI19_08895).
  Prephytoene diphosphate <=> all-trans-Phytoene + Diphosphate (R07270, EC 2.5.1.32). Catalysed by 15-cis-phytoene synthase: CPI19_10510.
  Enzyme N6-(dihydrolipoyl)lysine + NAD+ <=> Enzyme N6-(lipoyl)lysine + NADH + H+ (R07618, EC 1.8.1.4). Catalysed by dihydrolipoyl dehydrogenase: lpdA.

[Other genes on the map]
  CPI19_09875: alpha/beta fold hydrolase [K12437]

[Modules complete in this genome]
  Cysteine biosynthesis, serine => cysteine (M00021)
  Shikimate pathway, phosphoenolpyruvate + erythrose-4P => chorismate (M00022)
  Tryptophan biosynthesis, chorismate => tryptophan (M00023)
  C10-C20 isoprenoid biosynthesis, bacteria (M00364)
  C10-C20 isoprenoid biosynthesis, archaea (M00365)
  Histidine biosynthesis, PRPP => histidine (M00026)
  Threonine biosynthesis, aspartate => homoserine => threonine (M00018)
  C5 isoprenoid biosynthesis, non-mevalonate pathway (M00096)
  Leucine biosynthesis, 2-oxoisovalerate => 2-oxoisocaproate (M00432)
  dTDP-L-Rha biosynthesis, Glc-1P => dTDP-L-Rha (M00793)
